C_beijerinckii_791 (DriesClose/Validation-PaRMMoSaHN): icosapentaenoate biosynthesis II (6-desaturase, mammals)
Organism: an organism or community that the file does not name
33 reactions and 1 gene.

1. Butanoate:CoA ligase (AMP-forming), EC 6.2.1.3
   ATP + CoA + Butyrate -> PPi + H+ + AMP + Butyryl-CoA  (cytosol)
   Genes: HFBJIN_10905

2. Palmitate:CoA ligase (AMP-forming), EC 6.2.1.3
   ATP + CoA + Palmitate -> PPi + H+ + AMP + Palmitoyl-CoA  (cytosol)
   Genes: HFBJIN_10905

3. FACOAL140(ISO), EC 6.2.1.3
   ATP + CoA + fa1 -> PPi + AMP + fa1coa  (cytosol)
   Genes: HFBJIN_10905

4. FACOAL150(anteiso), EC 6.2.1.3
   ATP + CoA + fa4 -> PPi + AMP + fa4coa  (cytosol)
   Genes: HFBJIN_10905

5. FACOAL150(ISO), EC 6.2.1.3
   ATP + CoA + fa3 -> PPi + AMP + fa3coa  (cytosol)
   Genes: HFBJIN_10905

6. FACOAL160(ISO), EC 6.2.1.3
   ATP + CoA + fa6 -> PPi + AMP + fa6coa  (cytosol)
   Genes: HFBJIN_10905

7. FACOAL170(anteiso), EC 6.2.1.3
   ATP + CoA + fa12 -> PPi + AMP + fa12coa  (cytosol)
   Genes: HFBJIN_10905

8. FACOAL170(ISO), EC 6.2.1.3
   ATP + CoA + fa11 -> PPi + AMP + fa11coa  (cytosol)
   Genes: HFBJIN_10905

9. acyl-coenzyme A ligase, EC 6.2.1.3
   ATP + CoA + Myristic acid -> PPi + H+ + AMP + Myristoyl-CoA  (cytosol)
   Genes: HFBJIN_10905

10. fatty-acid-CoA ligase (decanoate transport via vectoral Co-A coupling), EC 6.2.1.3
   ATP [cytosol] + CoA [cytosol] + H+ [extracellular space] + Decanoate [extracellular space] -> PPi [cytosol] + 2 H+ [cytosol] + AMP [cytosol] + Decanoyl-CoA [cytosol]
   Genes: HFBJIN_10905

11. fatty-acid-CoA ligase (dodecanoate transport via vectoral Co-A coupling), EC 6.2.1.3
   ATP [cytosol] + CoA [cytosol] + H+ [extracellular space] + ddca [extracellular space] -> PPi [cytosol] + 2 H+ [cytosol] + AMP [cytosol] + Lauroyl-CoA [cytosol]
   Genes: HFBJIN_10905

12. fatty-acid-CoA ligase (tetradecanoate transport via vectoral Co-A coupling), EC 6.2.1.3
   ATP [cytosol] + CoA [cytosol] + H+ [extracellular space] + Myristic acid [extracellular space] -> PPi [cytosol] + 2 H+ [cytosol] + AMP [cytosol] + Myristoyl-CoA [cytosol]
   Genes: HFBJIN_10905

13. fatty-acid-CoA ligase (tetradecenoate transport via vectoral Co-A coupling), EC 6.2.1.3
   ATP [cytosol] + CoA [cytosol] + H+ [extracellular space] + tetradecenoate [extracellular space] -> PPi [cytosol] + H+ [cytosol] + AMP [cytosol] + Tetradecenoyl-CoA [cytosol]
   Genes: HFBJIN_10905

14. fatty-acid-CoA ligase (hexadecanoate transport via vectoral Co-A coupling), EC 6.2.1.3
   ATP [cytosol] + CoA [cytosol] + H+ [extracellular space] + Palmitate [extracellular space] -> PPi [cytosol] + 2 H+ [cytosol] + AMP [cytosol] + Palmitoyl-CoA [cytosol]
   Genes: HFBJIN_10905

15. fatty-acid-CoA ligase (hexadecenoate transport via vectoral Co-A coupling), EC 6.2.1.3
   ATP [cytosol] + CoA [cytosol] + H+ [extracellular space] + hexadecenoate [extracellular space] -> PPi [cytosol] + H+ [cytosol] + AMP [cytosol] + Hexadecenoyl-CoA [cytosol]
   Genes: HFBJIN_10905

16. fatty-acid-CoA ligase (octadecanoate transport via vectoral Co-A coupling), EC 6.2.1.3
   ATP [cytosol] + CoA [cytosol] + H+ [extracellular space] + ocdca [extracellular space] -> PPi [cytosol] + 2 H+ [cytosol] + AMP [cytosol] + strcoa [cytosol]
   Genes: HFBJIN_10905

17. fatty-acid-CoA ligase (octadecenoate transport via vectoral Co-A coupling), EC 6.2.1.3
   ATP [cytosol] + CoA [cytosol] + H+ [extracellular space] + octadecenoate [extracellular space] -> PPi [cytosol] + H+ [cytosol] + AMP [cytosol] + Octadecenoyl-CoA [cytosol]
   Genes: HFBJIN_10905

18. fatty-acid-CoA ligase (hexanoate transport via vectoral Co-A coupling), EC 6.2.1.3
   ATP [cytosol] + CoA [cytosol] + H+ [extracellular space] + Hexanoate [extracellular space] -> PPi [cytosol] + 2 H+ [cytosol] + AMP [cytosol] + Hexanoyl-CoA [cytosol]
   Genes: HFBJIN_10905

19. fatty-acid-CoA ligase (octanoate transport via vectoral Co-A coupling), EC 6.2.1.3
   ATP [cytosol] + CoA [cytosol] + H+ [extracellular space] + octanoate [extracellular space] -> PPi [cytosol] + 2 H+ [cytosol] + AMP [cytosol] + Octanoyl-CoA [cytosol]
   Genes: HFBJIN_10905

20. octanoyl-CoA ligase, EC 6.2.1.3
   ATP + CoA + octanoate -> PPi + H+ + AMP + Octanoyl-CoA  (cytosol)
   Genes: HFBJIN_10905

21. fatty-acid--CoA ligase (octadecynoate), EC 6.2.1.3
   ATP + CoA + octadecynoate -> PPi + AMP + Octadecynoyl-CoA  (cytosol)
   Genes: HFBJIN_10905

22. acyl-coenzyme A ligase, EC 6.2.1.3
   ATP + CoA + ocdca -> PPi + H+ + AMP + strcoa  (cytosol)
   Genes: HFBJIN_10905

23. acyl-coenzyme A ligase, EC 6.2.1.3
   ATP + CoA + ddca -> PPi + H+ + AMP + Lauroyl-CoA  (cytosol)
   Genes: HFBJIN_10905

24. fatty-acid--CoA ligase (decanoate), peroxisomal, EC 6.2.1.3
   ATP + CoA + Decanoate -> PPi + H+ + AMP + Decanoyl-CoA  (cytosol)
   Genes: HFBJIN_10905

25. fatty-acid--CoA ligase (Iso-C16:1), EC 6.2.1.3
   ATP + CoA + Fatty acid (Iso-C16:1) <-> PPi + H+ + AMP + Iso-C16:1 CoA  (cytosol)
   Genes: HFBJIN_10905

26. fatty-acid--CoA ligase (anteiso-C17:1), EC 6.2.1.3
   ATP + CoA + Fatty acid (Anteiso-C17:1) <-> PPi + H+ + AMP + Anteiso-C17:1 CoA  (cytosol)
   Genes: HFBJIN_10905

27. fatty-acid--CoA ligase (Iso-C17:1), EC 6.2.1.3
   ATP + CoA + Fatty acid (Iso-C17:1) <-> PPi + H+ + AMP + Iso-C17:1 CoA  (cytosol)
   Genes: HFBJIN_10905

28. fatty-acid--CoA ligase (Iso-C14:0), EC 6.2.1.3
   ATP + CoA + fa1 -> PPi + AMP + Iso-C14:0 CoA  (cytosol)
   Genes: HFBJIN_10905

29. fatty-acid--CoA ligase (anteiso-C15:0), EC 6.2.1.3
   ATP + CoA + fa4 -> PPi + AMP + Anteiso-C15:0 CoA  (cytosol)
   Genes: HFBJIN_10905

30. fatty-acid--CoA ligase (Iso-C15:0), EC 6.2.1.3
   ATP + CoA + fa3 -> PPi + AMP + Iso-C15:0 CoA  (cytosol)
   Genes: HFBJIN_10905

31. fatty-acid--CoA ligase (Iso-C16:0), EC 6.2.1.3
   ATP + CoA + fa6 -> PPi + AMP + Iso-C16:0 CoA  (cytosol)
   Genes: HFBJIN_10905

32. fatty-acid--CoA ligase (Iso-C17:0), EC 6.2.1.3
   ATP + CoA + fa11 -> PPi + AMP + Iso-C17:0 CoA  (cytosol)
   Genes: HFBJIN_10905

33. acyl coa transferase (c18:1(c9)), EC 6.2.1.3
   ATP + CoA + Oleate -> PPi + H+ + AMP + cis-octadec-9-enoyl-coa  (cytosol)
   Genes: HFBJIN_10905